One subsystem of CoolingWater_MM_SEED_model (rprops/Ramlibacter--CW), a genome-scale metabolic model of an organism or community that the file does not name: 41 reactions and 40 genes.
The model file names no subsystems; reactions are grouped by the subsystem or pathway that their identifiers have in BiGG, VMH, KEGG or MetaCyc, so a group may be only a fragment of its pathway.

- NAD + 2-methyl-3-hydroxy-butyryl-CoA ⇌ NADH + H+ + 2-Methylacetoacetyl-CoA in the cytosol_1. 2S 3S 3 hydroxy 2 methylbutanoyl CoA NAD plus oxidoreductase c1 (EC 1.1.1.178, 1.1.1.35), encoded by (Ga0182881_11261 and (Ga0182881_114037 or Ga0182881_11261)) or (Ga0182881_114037 or Ga0182881_11261).
- 2-Oxoglutarate + L-Isoleucine ⇌ L-Glutamate + 3MOP in the cytosol_1. L Isoleucine 2 oxoglutarate aminotransferase c1 (EC 2.6.1.42), encoded by Ga0182881_107612.
- 2-Oxoglutarate + L-Valine ⇌ L-Glutamate + 3-Methyl-2-oxobutanoate in the cytosol_1. L Valine 2 oxoglutarate aminotransferase c1 (EC 2.6.1.42, 2.6.1.6), encoded by Ga0182881_107612.
- 2-Oxoglutarate + L-Leucine ⇌ L-Glutamate + 4MOP in the cytosol_1. L Leucine 2 oxoglutarate aminotransferase c1 (EC 2.6.1.42, 2.6.1.6, 2.6.1.67), encoded by Ga0182881_107612.
- H2O + Methacrylyl-CoA ⇌ (S)-3-Hydroxyisobutyryl-CoA in the cytosol_1. S 3 Hydroxyisobutyryl CoA hydro lyase c1 (EC 4.2.1.17), encoded by Ga0182881_111311.
- 2-methyl-3-hydroxy-butyryl-CoA ⇌ H2O + Tiglyl-CoA in the cytosol_1. 2S 3S 3 Hydroxy 2 methylbutanoyl CoA hydro liase c1 (EC 4.2.1.17), encoded by Ga0182881_111311 or Ga0182881_11261.
- ATP + H2CO3 + Dimethylacryloyl-CoA ⇌ ADP + Phosphate + H+ + 3-Methylglutaconyl-CoA in the cytosol_1. 3 Methylcrotonoyl CoA carbon dioxide ligase ADP forming c1 (EC 6.4.1.4), encoded by unknown gene and Ga0182881_107010.
- NAD + 2-methyl-3-hydroxy-butyryl-CoA ⇌ NADH + H+ + 2-Methylacetoacetyl-CoA in the cytosol_2. 2S 3S 3 hydroxy 2 methylbutanoyl CoA NAD plus oxidoreductase c2 (EC 1.1.1.178, 1.1.1.35), encoded by (unknown gene and Ga0182890_10217) or Ga0182890_10217.
- Acetyl-CoA + Propionyl-CoA ⇌ CoA + 2-Methylacetoacetyl-CoA in the cytosol_2. acetyl CoA propanoyl CoA 2 C acetyltransferase c2 (EC 2.3.1.16, 2.3.1.9), encoded by Ga0182890_10847.
- 2-Oxoglutarate + L-Isoleucine ⇌ L-Glutamate + 3MOP in the cytosol_2. L Isoleucine 2 oxoglutarate aminotransferase c2 (EC 2.6.1.42), encoded by Ga0182890_11992.
- 2-Oxoglutarate + L-Valine ⇌ L-Glutamate + 3-Methyl-2-oxobutanoate in the cytosol_2. L Valine 2 oxoglutarate aminotransferase c2 (EC 2.6.1.42, 2.6.1.6), encoded by Ga0182890_11992.
- 2-Oxoglutarate + L-Leucine ⇌ L-Glutamate + 4MOP in the cytosol_2. L Leucine 2 oxoglutarate aminotransferase c2 (EC 2.6.1.42, 2.6.1.6, 2.6.1.67), encoded by Ga0182890_11992.
- TPP + H+ + 4MOP → CO2 + 3-Methyl-1-hydroxybutyl-TPP in the cytosol_2. rxn07432 (EC 1.2.4.4), encoded by (Ga0182890_108207 or Ga0182890_106359 or Ga0182890_10533) and (Ga0182890_106359 or Ga0182890_108207 or Ga0182890_10533).
- Lipoamide + 3-Methyl-1-hydroxybutyl-TPP ⇌ TPP + S-(3-Methylbutanoyl)-dihydrolipoamide-E in the cytosol_2. rxn07433 (EC 1.2.4.4), encoded by (Ga0182890_10533 or Ga0182890_106359 or Ga0182890_108207) and (Ga0182890_10533 or Ga0182890_108207 or Ga0182890_106359).
- Lipoamide + 2-Methyl-1-hydroxypropyl-TPP ⇌ TPP + S-(2-Methylpropionyl)-dihydrolipoamide in the cytosol_2. rxn07431 (EC 1.2.4.4), encoded by (Ga0182890_10533 or Ga0182890_106359 or Ga0182890_108207) and (Ga0182890_106359 or Ga0182890_108207 or Ga0182890_10533).
- TPP + H+ + 3MOP → CO2 + 2-Methyl-1-hydroxybutyl-TPP in the cytosol_2. rxn07434 (EC 1.2.4.4), encoded by (Ga0182890_10533 or Ga0182890_108207 or Ga0182890_106359) and (Ga0182890_108207 or Ga0182890_106359 or Ga0182890_10533).
- Lipoamide + 2-Methyl-1-hydroxybutyl-TPP ⇌ TPP + S-(2-Methylbutanoyl)-dihydrolipoamide-E in the cytosol_2. rxn07435 (EC 1.2.4.4), encoded by (Ga0182890_10533 or Ga0182890_108207 or Ga0182890_106359) and (Ga0182890_108207 or Ga0182890_106359 or Ga0182890_10533).
- TPP + H+ + 3-Methyl-2-oxobutanoate → CO2 + 2-Methyl-1-hydroxypropyl-TPP in the cytosol_2. rxn07430 (EC 1.2.4.4), encoded by (Ga0182890_106359 or Ga0182890_108207 or Ga0182890_10533) and (Ga0182890_108207 or Ga0182890_106359 or Ga0182890_10533).
- S-(3-Methylbutanoyl)-dihydrolipoamide-E + CoA → Isovaleryl-CoA + Dihydrolipoamide in the cytosol_2. 3 methylbutanoyl CoA enzyme N6 dihydrolipoyllysine S 3 methylbutanoyltransferase c2 (EC 2.3.1.168), encoded by unknown gene.
- H2O + Methacrylyl-CoA ⇌ (S)-3-Hydroxyisobutyryl-CoA in the cytosol_2. S 3 Hydroxyisobutyryl CoA hydro lyase c2 (EC 4.2.1.17), encoded by Ga0182890_108186.
- 2-methyl-3-hydroxy-butyryl-CoA ⇌ H2O + Tiglyl-CoA in the cytosol_2. 2S 3S 3 Hydroxy 2 methylbutanoyl CoA hydro liase c2 (EC 4.2.1.17), encoded by Ga0182890_108186.
- L-methylmalonyl-CoA ⇌ Succinyl-CoA in the cytosol_2. Methylmalonyl CoA CoA carbonylmutase c2 (EC 5.4.99.2), encoded by Ga0182890_12236.
- NAD + 2-methyl-3-hydroxy-butyryl-CoA ⇌ NADH + H+ + 2-Methylacetoacetyl-CoA in the cytosol_3. 2S 3S 3 hydroxy 2 methylbutanoyl CoA NAD plus oxidoreductase c3 (EC 1.1.1.178, 1.1.1.35), encoded by (Ga0182879_104747 and (Ga0182879_101437 or Ga0182879_109159 or Ga0182879_101695 or Ga0182879_104747 or Ga0182879_109358)) or (Ga0182879_109159 or Ga0182879_101437 or Ga0182879_109358 or Ga0182879_104747 or Ga0182879_101695).
- Acetyl-CoA + Propionyl-CoA ⇌ CoA + 2-Methylacetoacetyl-CoA in the cytosol_3. acetyl CoA propanoyl CoA 2 C acetyltransferase c3 (EC 2.3.1.16, 2.3.1.9), encoded by Ga0182879_101438 or Ga0182879_100823 or Ga0182879_104746.
- Dihydrolipoamide + Isobutyryl-CoA ⇌ CoA + S-(2-Methylpropionyl)-dihydrolipoamide in the cytosol_3. 2 methylpropanoyl CoA enzyme N6 dihydrolipoyllysine S 2 methylpropanoyltransferase c3 (EC 2.3.1.168), encoded by Ga0182879_10254.
- Lipoamide + 2-Methyl-1-hydroxypropyl-TPP ⇌ TPP + S-(2-Methylpropionyl)-dihydrolipoamide in the cytosol_3. rxn07431 (EC 1.2.4.4), encoded by Ga0182879_10252 and Ga0182879_10253.
- TPP + H+ + 3MOP → CO2 + 2-Methyl-1-hydroxybutyl-TPP in the cytosol_3. rxn07434 (EC 1.2.4.4), encoded by Ga0182879_10252 and Ga0182879_10253.
- Lipoamide + 2-Methyl-1-hydroxybutyl-TPP ⇌ TPP + S-(2-Methylbutanoyl)-dihydrolipoamide-E in the cytosol_3. rxn07435 (EC 1.2.4.4), encoded by Ga0182879_10253 and Ga0182879_10252.
- Lipoamide + 3-Methyl-1-hydroxybutyl-TPP ⇌ TPP + S-(3-Methylbutanoyl)-dihydrolipoamide-E in the cytosol_3. rxn07433 (EC 1.2.4.4), encoded by Ga0182879_10252 and Ga0182879_10253.
- TPP + H+ + 3-Methyl-2-oxobutanoate → CO2 + 2-Methyl-1-hydroxypropyl-TPP in the cytosol_3. rxn07430 (EC 1.2.4.4), encoded by Ga0182879_10252 and Ga0182879_10253.
- TPP + H+ + 4MOP → CO2 + 3-Methyl-1-hydroxybutyl-TPP in the cytosol_3. rxn07432 (EC 1.2.4.4), encoded by Ga0182879_10252 and Ga0182879_10253.
- Dihydrolipoamide + Isovaleryl-CoA ⇌ CoA + S-(3-Methylbutanoyl)-dihydrolipoamide-E in the cytosol_3. 3 methylbutanoyl CoA enzyme N6 dihydrolipoyllysine S 3 methylbutanoyltransferase c3 (EC 2.3.1.168), encoded by Ga0182879_10254.
- Dihydrolipoamide + 2-Methylbutyryl-CoA ⇌ CoA + S-(2-Methylbutanoyl)-dihydrolipoamide-E in the cytosol_3. S 2 methylbutanoyl CoA enzyme N6 dihydrolipoyllysine S 2 methylbutanoyltransferase c3 (EC 2.3.1.168), encoded by Ga0182879_10254.
- HMG-CoA ⇌ H2O + 3-Methylglutaconyl-CoA in the cytosol_3. S 3 Hydroxy 3 methylglutaryl CoA hydro lyase trans 3 methylglutaconyl CoA forming c3 (EC 4.2.1.18), encoded by Ga0182879_10313 or Ga0182879_10313.
- ATP + H2CO3 + Dimethylacryloyl-CoA ⇌ ADP + Phosphate + H+ + 3-Methylglutaconyl-CoA in the cytosol_3. 3 Methylcrotonoyl CoA carbon dioxide ligase ADP forming c3 (EC 6.4.1.4), encoded by (Ga0182879_101453 or Ga0182879_10315) or (Ga0182879_10311 and unknown gene).
- H2O + Methacrylyl-CoA ⇌ (S)-3-Hydroxyisobutyryl-CoA in the cytosol_3. S 3 Hydroxyisobutyryl CoA hydro lyase c3 (EC 4.2.1.17), encoded by Ga0182879_103738 or Ga0182879_103039 or Ga0182879_105885 or Ga0182879_109833 or Ga0182879_101463 or Ga0182879_101437 or Ga0182879_101328 or Ga0182879_103914 or Ga0182879_109359 or Ga0182879_103046 or Ga0182879_101442.
- 2-methyl-3-hydroxy-butyryl-CoA ⇌ H2O + Tiglyl-CoA in the cytosol_3. 2S 3S 3 Hydroxy 2 methylbutanoyl CoA hydro liase c3 (EC 4.2.1.17), encoded by (Ga0182879_109359 or Ga0182879_103046 or Ga0182879_101442 or Ga0182879_101328 or Ga0182879_103914 or Ga0182879_105885 or Ga0182879_101437 or Ga0182879_109833 or Ga0182879_101463 or Ga0182879_103039 or Ga0182879_103738) or Ga0182879_104747.
- FADH2 + Dimethylacryloyl-CoA → FAD + H+ + Isovaleryl-CoA in the cytosol_3. 3 methylbutanoyl CoA acceptor 2 3 oxidoreductase c3 (EC 1.3.8.4, 1.3.99.10, 1.3.99.3), encoded by Ga0182879_100820.
- L-Alanine + 3-Oxo-2-methylpropanoate ⇌ Pyruvate + L-3-Amino-isobutyrate in the cytosol_3. L Alanine 3 oxopropanoate aminotransferase c3 (EC 2.6.1.18), encoded by Ga0182879_103033.
- L-methylmalonyl-CoA → D-methylmalonyl-CoA in the cytosol_2. Methylmalonyl CoA epimerase c2 (EC 5.1.99.1), encoded by unknown gene.
- H2O2 + NH3 + 3MOP → L-Isoleucine + O2 + H2O in the cytosol_3. L Isoleucine oxygen oxidoreductase deaminating c3 (EC 1.4.3.2), encoded by unknown gene.

Genes: Ga0182881_11261, Ga0182881_114037, Ga0182881_107612, Ga0182881_111311, Ga0182881_107010, Ga0182890_10533, Ga0182890_106359, Ga0182890_108207, Ga0182890_10217, Ga0182890_11992, Ga0182890_108186, Ga0182890_12236, Ga0182890_10847, Ga0182879_10252, Ga0182879_10253, Ga0182879_104747, Ga0182879_101437, Ga0182879_109159, Ga0182879_101695, Ga0182879_109358, Ga0182879_10254, Ga0182879_10313, Ga0182879_103738, Ga0182879_103039, Ga0182879_105885, Ga0182879_109833, Ga0182879_101463, Ga0182879_101328, Ga0182879_103914, Ga0182879_109359, Ga0182879_103046, Ga0182879_101442, Ga0182879_100820, Ga0182879_103033, Ga0182879_101453, Ga0182879_10315, Ga0182879_10311, Ga0182879_101438, Ga0182879_100823, Ga0182879_104746

Subsystem: Valine, leucine and isoleucine degradation